filtered-Reactions.tbl (DriesClose/Validation-PaRMMoSaHN): TCA cycle VI (Helicobacter)
Organism: an organism or community that the file does not name
17 reactions and 8 genes.

1. acetyl-CoA:oxaloacetate C-acetyltransferase (thioester-hydrolysing), EC 2.3.3.3, 2.3.3.16, 2.3.3.1, 4.1.3.7
   H2O + Acetyl-CoA + Oxaloacetate → H+ + CoA + Citrate  (cytosol)
   Genes: OCPOBL_08480

2. citrate hydroxymutase, EC 4.2.1.3, 4.2.1.4
   Citrate ⇌ Isocitrate  (cytosol)
   Genes: OCPOBL_09740 or OCPOBL_16570

3. Isocitrate:NADP+ oxidoreductase (decarboxylating), EC 1.1.1.42
   NADP + Isocitrate → CO2 + 2-Oxoglutarate + NADPH  (cytosol)
   Genes: OCPOBL_08470

4. 2-oxoglutarate synthase, EC 1.2.7.3, 1.2.7.9
   CO2 + H+ + Succinyl-CoA + 2 Reducedferredoxin ⇌ 2-Oxoglutarate + CoA + 2 Oxidizedferredoxin  (cytosol)
   Genes: OCPOBL_00450 or OCPOBL_19105 or OCPOBL_28265

5. Isocitrate:NADP+ oxidoreductase (decarboxylating), EC 1.1.1.42
   NADP + Isocitrate ⇌ H+ + NADPH + Oxalosuccinate  (cytosol)
   Genes: OCPOBL_08470

6. oxalosuccinate carboxy-lyase (2-oxoglutarate-forming), EC 1.1.1.42
   H+ + Oxalosuccinate → CO2 + 2-Oxoglutarate  (cytosol)
   Genes: OCPOBL_08470

7. Isocitrate:NADP+ oxidoreductase, EC 1.1.1.42
   NADP + D-threo-Isocitric acid ⇌ H+ + NADPH + Oxalosuccinate  (cytosol)
   Genes: OCPOBL_08470

8. Isocitrate:NADP+ oxidoreductase, EC 1.1.1.42
   NADP + D-erythro-Isocitric acid ⇌ H+ + NADPH + Oxalosuccinate  (cytosol)
   Genes: OCPOBL_08470

9. isocitrate hydro-lyase (cis-aconitate-forming), EC 4.2.1.3, 4.2.1.4
   Isocitrate ⇌ H2O + cis-Aconitate  (cytosol)
   Genes: OCPOBL_09740 or OCPOBL_16570

10. citrate hydro-lyase (cis-aconitate-forming), EC 4.2.1.3, 4.2.1.4
   Citrate ⇌ H2O + cis-Aconitate  (cytosol)
   Genes: OCPOBL_09740 or OCPOBL_16570

11. isocitrate hydro-lyase (cis-aconitate-forming), EC 4.2.1.3, 4.2.1.4
   D-threo-Isocitric acid ⇌ H2O + cis-Aconitate  (cytosol)
   Genes: OCPOBL_09740 or OCPOBL_16570

12. isocitrate hydro-lyase (cis-aconitate-forming), EC 4.2.1.3, 4.2.1.4
   D-erythro-Isocitric acid ⇌ H2O + cis-Aconitate  (cytosol)
   Genes: OCPOBL_09740 or OCPOBL_16570

13. citrate hydroxymutase, EC 4.2.1.3, 4.2.1.4
   Citrate ⇌ D-threo-Isocitric acid  (cytosol)
   Genes: OCPOBL_09740 or OCPOBL_16570

14. Isocitrate:NADP+ oxidoreductase (decarboxylating), EC 1.1.1.42
   NADP + D-threo-Isocitric acid → CO2 + 2-Oxoglutarate + NADPH  (cytosol)
   Genes: OCPOBL_08470

15. citrate hydroxymutase, EC 4.2.1.3, 4.2.1.4
   Citrate ⇌ D-erythro-Isocitric acid  (cytosol)
   Genes: OCPOBL_09740 or OCPOBL_16570

16. Isocitrate:NADP+ oxidoreductase (decarboxylating), EC 1.1.1.42
   NADP + D-erythro-Isocitric acid → CO2 + 2-Oxoglutarate + NADPH  (cytosol)
   Genes: OCPOBL_08470

17. (S)-malate hydro-lyase (fumarate-forming), EC 4.2.1.2
   L-Malate ⇌ H2O + Fumarate  (cytosol)
   Genes: OCPOBL_10285

Genes: OCPOBL_08470, OCPOBL_08480, OCPOBL_10285, OCPOBL_09740, OCPOBL_16570, OCPOBL_00450, OCPOBL_19105, OCPOBL_28265